Glycine, serine and threonine metabolism in Acinetobacter baumannii strain 1401639.4
Subsystem of iCN718 strain model 1401639.4, a genome-scale metabolic model of Acinetobacter baumannii strain 1401639.4. It holds 20 reactions and 33 genes.

- L-Aspartate + ATP C10H12N5O13P3 → 4-Phospho-L-aspartate + ADP C10H12N5O10P2 in the cytosol. Aspartate kinase (EC 2.7.2.4), encoded by ABAYE2596.
- 4-Phospho-L-aspartate + H+ + NADPH → L-Aspartate 4-semialdehyde + NADP+ + Phosphate in the cytosol. Aspartate-semialdehyde dehydrogenase (EC 1.2.1.11), encoded by ABAYE3348.
- ATP C10H12N5O13P3 + L-Homoserine → ADP C10H12N5O10P2 + H+ + O-Phospho-L-homoserine in the cytosol. Homoserine kinase (EC 2.7.1.39), encoded by ABAYE0244.
- H2O + O-Phospho-L-homoserine → Phosphate + L-Threonine in the cytosol. Threonine synthase (EC 4.2.3.1), encoded by ABAYE3531.
- L-Threonine → 2-Oxobutanoate + Ammonium in the cytosol. L-threonine deaminase (EC 4.3.1.19), encoded by ABAYE0691 or ABAYE1083 or ABAYE1649.
- ATP C10H12N5O13P3 + L-Threonine + TRNA(Thr) → AMP C10H12N5O7P + Diphosphate + L-Threonyl-tRNA(Thr) in the cytosol. Threonyl-tRNA synthetase (EC 6.1.1.3), encoded by ABAYE3169.
- 3-Phospho-D-glycerate + NAD+ → 3-Phosphohydroxypyruvate + H+ + NADH in the cytosol. Phosphoglycerate dehydrogenase (EC 1.1.1.95), encoded by ABAYE0332.
- 3-Phosphohydroxypyruvate + L-Glutamate → 2-Oxoglutarate + O-Phospho-L-serine in the cytosol. Phosphoserine transaminase (EC 2.6.1.52), encoded by ABAYE0877.
- L-2,4-Diaminobutanoate + 2-Oxoglutarate + 2 H+ → L-Aspartate 4-semialdehyde + L-Glutamate in the cytosol. DABAAT (EC 2.6.1.76), encoded by ABAYE1026.
- H2O + O-Phospho-L-serine → Phosphate + L-Serine in the cytosol. Phosphoserine phosphatase (L-serine) (EC 3.1.3.3), encoded by ABAYE0098.
- L-Serine ⇌ Ammonium + Pyruvate in the cytosol. L-serine deaminase (EC 4.3.1.15, 4.3.1.17, 4.3.1.19), encoded by ABAYE2377 or (ABAYE0691 or ABAYE1083 or ABAYE1649).
- D-Serine ⇌ Ammonium + Pyruvate in the cytosol. D-serine deaminase (EC 4.3.1.18), encoded by ABAYE2819.
- ATP C10H12N5O13P3 + L-Serine + TRNA(Ser) → AMP C10H12N5O7P + Diphosphate + L-Seryl-tRNA(Ser) in the cytosol. Seryl-tRNA synthetase (EC 6.1.1.11), encoded by ABAYE0757.
- L-Serine + 5,6,7,8-Tetrahydrofolate ⇌ Glycine + H2O + 5,10-Methylenetetrahydrofolate in the cytosol. Glycine hydroxymethyltransferase, reversible (EC 2.1.2.1), encoded by ABAYE2577 or ABAYE2646.
- ATP C10H12N5O13P3 + Glycine + TRNA(Gly) → AMP C10H12N5O7P + Glycyl-tRNA(Gly) + Diphosphate in the cytosol. Glycyl-tRNA synthetase (EC 6.1.1.14), encoded by ABAYE0367 and ABAYE0368.
- Dihydrolipoyl carrier protein LarG + NAD+ → H+ + Lipoyl carrier protein LarG + NADH in the cytosol. Dihydrolipoamide dehydrogenase, encoded by ABAYE0505 or ABAYE0782 or ABAYE1945.
- Betaine aldehyde + H2O + NAD+ → Glycine betaine + 2 H+ + NADH in the cytosol. Betaine-aldehyde dehydrogenase (EC 1.2.1.8), encoded by ABAYE1066 or ABAYE2867.
- Betaine aldehyde + FAD + H2O → FADH2 + Glycine betaine + 2 H+ in the cytosol. BEF, encoded by ABAYE2868.
- Aminoacetone + O2 ⇌ Hydrogen peroxide + Methylglyoxal + Ammonia in the cytosol. CAOPT, encoded by tynA [ABAYE1710].
- H+ + Methylglyoxal + NADPH → Acetol cytosol + NADP+ in the cytosol. Aldose reductase (methylglyoxal) (EC 1.1.1, 1.1.1.-), encoded by ABAYE0043 or ABAYE0109 or ABAYE0479 or ABAYE2589 or ABAYE2845 or ABAYE3187 or ABAYE3378.